One subsystem of Lactobacillus rhamnosus strain 699_LRHA (Tjmoutinho/Lactobacillus), a genome-scale metabolic model of Lacticaseibacillus rhamnosus: 4 reactions and 2 genes.
The model file names no subsystems; reactions are grouped by the subsystem or pathway that their identifiers have in BiGG, VMH, KEGG or MetaCyc, so a group may be only a fragment of its pathway.

reaction | equation | compartment | EC | gene rule | PMID
L-Isoleucine:2-oxoglutarate aminotransferase | 2-Oxoglutarate + L-Isoleucine <=> L-Glutamate + 3MOP | cytosol | 2.6.1.42 | 47715__SBML_DOTmSBML_DOT__peg_._1481 | -
L-Valine:2-oxoglutarate aminotransferase | 2-Oxoglutarate + L-Valine <=> L-Glutamate + 3-Methyl-2-oxobutanoate | cytosol | 2.6.1.42, 2.6.1.6 | 47715__SBML_DOTmSBML_DOT__peg_._1481 | -
L-Leucine:2-oxoglutarate aminotransferase | 2-Oxoglutarate + L-Leucine <=> L-Glutamate + 4MOP | cytosol | 2.6.1.42, 2.6.1.6, 2.6.1.67 | 47715__SBML_DOTmSBML_DOT__peg_._1481 | -
acetyl-CoA:propanoyl-CoA 2-C-acetyltransferase | Acetyl-CoA + Propionyl-CoA <=> CoA + 2-Methylacetoacetyl-CoA | cytosol | 2.3.1.16, 2.3.1.9 | 47715__SBML_DOTmSBML_DOT__peg_._259 | -

Genes: 47715__SBML_DOTmSBML_DOT__peg_._1481, 47715__SBML_DOTmSBML_DOT__peg_._259

Subsystem: Valine, leucine and isoleucine degradation